KBase model GCF_001460635.1: Citrate cycle (TCA cycle)
Organism: Helicobacter typhlonius
7 reactions and 6 genes.
The model file names no subsystems; reactions are grouped by the subsystem or pathway that their identifiers have in BiGG, VMH, KEGG or MetaCyc, so a group may be only a fragment of its pathway.

- NAD + L-Malate ⇌ NADH + Oxaloacetate + H+ in the cytosol. (S)-malate:NAD+ oxidoreductase (EC 1.1.1.299, 1.1.1.37), encoded by BN2458_RS02130.
- H2O + Acetyl-CoA + Oxaloacetate → CoA + H+ + Citrate in the cytosol. acetyl-CoA:oxaloacetate C-acetyltransferase (thioester-hydrolysing) (EC 2.3.3.1, 2.3.3.16, 2.3.3.3), encoded by BN2458_RS07435.
- Citrate ⇌ H2O + cis-Aconitate in the cytosol. citrate hydro-lyase (cis-aconitate-forming) (EC 4.2.1.3, 4.2.1.4), encoded by acnB.
- Isocitrate ⇌ H2O + cis-Aconitate in the cytosol. isocitrate hydro-lyase (cis-aconitate-forming) (EC 4.2.1.3), encoded by acnB.
- L-Malate ⇌ H2O + Fumarate in the cytosol. (S)-malate hydro-lyase (fumarate-forming) (EC 4.2.1.2), encoded by BN2458_RS04370 and BN2458_RS04375.
- NADP + Isocitrate ⇌ NADPH + H+ + Oxalosuccinate in the cytosol. Isocitrate:NADP+ oxidoreductase (decarboxylating) (EC 1.1.1.42), encoded by BN2458_RS09280.
- H+ + Oxalosuccinate → CO2 + 2-Oxoglutarate in the cytosol. oxalosuccinate carboxy-lyase (2-oxoglutarate-forming) (EC 1.1.1.42, 4.1.1.-), encoded by BN2458_RS09280.

Genes: BN2458_RS09280, BN2458_RS02130, BN2458_RS04370, BN2458_RS04375, acnB, BN2458_RS07435